A KEGG organism pathway
Organism: Catellatospora sp. IY07-71 (Prokaryotes > Bacteria > Actinomycetota > Catellatospora) (part 1 of 2)
Derived from the reference map by orthology, which does not show that the pathway is active here.

[Reaction sequence 1]
1) L-Glutamate => L-Glutamyl-tRNA(Glu). tRNA(Glu) + L-Glutamate + ATP <=> L-Glutamyl-tRNA(Glu) + Diphosphate + AMP (R05578, EC 6.1.1.17). Catalysed by glutamyl-tRNA synthetase: CS0771_75650.
2) L-Glutamyl-tRNA(Glu) => (S)-4-Amino-5-oxopentanoate. L-Glutamyl-tRNA(Glu) + NADPH + H+ <=> (S)-4-Amino-5-oxopentanoate + tRNA(Glu) + NADP+ (R04109, EC 1.2.1.70). Catalysed by glutamyl-tRNA reductase: hemA (CS0771_08500).
3) (S)-4-Amino-5-oxopentanoate => 5-Aminolevulinate. 5-Aminolevulinate <=> (S)-4-Amino-5-oxopentanoate (R02272, EC 5.4.3.8). Catalysed by glutamate-1-semialdehyde 2,1-aminomutase: hemL (CS0771_15800).
4) 5-Aminolevulinate => Porphobilinogen. 2 5-Aminolevulinate <=> Porphobilinogen + 2 H2O (R00036, EC 4.2.1.24). Catalysed by porphobilinogen synthase: hemB (CS0771_08470).
5) Porphobilinogen => Hydroxymethylbilane. 4 Porphobilinogen + H2O <=> Hydroxymethylbilane + 4 Ammonia (R00084, EC 2.5.1.61). Catalysed by hydroxymethylbilane synthase: hemC (CS0771_08490), hemC2 (CS0771_41160).
6) Hydroxymethylbilane => Uroporphyrinogen III. Hydroxymethylbilane <=> Uroporphyrinogen III + H2O (R03165, EC 4.2.1.75). Catalysed by uroporphyrinogen-III synthase: CS0771_06740; uroporphyrinogen III methyltransferase / synthase: hemD (CS0771_08480).
7) Uroporphyrinogen III => Coproporphyrinogen III. Uroporphyrinogen III <=> Coproporphyrinogen III + 4 CO2 (R03197, EC 4.1.1.37). Catalysed by uroporphyrinogen decarboxylase: hemE (CS0771_25600).
8) Coproporphyrinogen III => Protoporphyrinogen IX. Coproporphyrinogen III + 2 S-Adenosyl-L-methionine <=> Protoporphyrinogen IX + 2 CO2 + 2 L-Methionine + 2 5'-Deoxyadenosine (R06895, EC 1.3.98.3). Catalysed by oxygen-independent coproporphyrinogen III oxidase: CS0771_42630.
9) Protoporphyrinogen IX => Protoporphyrin. Protoporphyrinogen IX + 3 Oxygen <=> Protoporphyrin + 3 Hydrogen peroxide (R03222, EC 1.3.3.4). Catalysed by protoporphyrinogen/coproporphyrinogen III oxidase: hemY (CS0771_25610). Alternatively: Protoporphyrinogen IX + 3 Quinone <=> Protoporphyrin + 3 Hydroquinone (R09489, EC 1.3.5.3). Catalysed by menaquinone-dependent protoporphyrinogen oxidase: hemG (CS0771_69590).
10) Protoporphyrin => Heme. Protoporphyrin + Fe2+ <=> Heme + 2 H+ (R00310, EC 4.98.1.1). Catalysed by protoporphyrin/coproporphyrin ferrochelatase: hemH (CS0771_71460).

[Reaction sequence 2]
1) GTP => 2,5-Diamino-6-(5-phospho-D-ribosylamino)pyrimidin-4(3H)-one. GTP + 4 H2O <=> Formate + 2,5-Diamino-6-(5-phospho-D-ribosylamino)pyrimidin-4(3H)-one + 2 Orthophosphate (R00425, EC 3.5.4.25). Catalysed by GTP cyclohydrolase II: ribA_1 (CS0771_02060), ribA_3 (CS0771_75420); 3,4-dihydroxy 2-butanone 4-phosphate synthase / GTP cyclohydrolase II: ribA_2 (CS0771_37180).
2) 2,5-Diamino-6-(5-phospho-D-ribosylamino)pyrimidin-4(3H)-one => 5-Amino-6-(5'-phosphoribosylamino)uracil. 2,5-Diamino-6-(5-phospho-D-ribosylamino)pyrimidin-4(3H)-one + H2O <=> 5-Amino-6-(5'-phosphoribosylamino)uracil + Ammonia (R03459, EC 3.5.4.26). Catalysed by diaminohydroxyphosphoribosylaminopyrimidine deaminase / 5-amino-6-(5-phosphoribosylamino)uracil reductase: CS0771_37160.
3) 5-Amino-6-(5'-phosphoribosylamino)uracil => 5-Amino-6-(5'-phospho-D-ribitylamino)uracil. 5-Amino-6-(5'-phospho-D-ribitylamino)uracil + NADP+ <=> 5-Amino-6-(5'-phosphoribosylamino)uracil + NADPH + H+ (R03458, EC 1.1.1.193). Catalysed by diaminohydroxyphosphoribosylaminopyrimidine deaminase / 5-amino-6-(5-phosphoribosylamino)uracil reductase: CS0771_37160.
4) 5-Amino-6-(5'-phospho-D-ribitylamino)uracil => 5-Amino-6-(1-D-ribitylamino)uracil. 5-Amino-6-(5'-phospho-D-ribitylamino)uracil + H2O <=> 5-Amino-6-(1-D-ribitylamino)uracil + Orthophosphate (R07280, EC 3.1.3.104). Catalysed by FMN hydrolase / 5-amino-6-(5-phospho-D-ribitylamino)uracil phosphatase: CS0771_09900, CS0771_09910.
5) New starting compound: D-Ribulose 5-phosphate => L-3,4-Dihydroxybutan-2-one 4-phosphate. D-Ribulose 5-phosphate <=> L-3,4-Dihydroxybutan-2-one 4-phosphate + Formate (R07281, EC 4.1.99.12). Catalysed by 3,4-dihydroxy 2-butanone 4-phosphate synthase / GTP cyclohydrolase II: ribA_2.
6) 5-Amino-6-(1-D-ribitylamino)uracil + L-3,4-Dihydroxybutan-2-one 4-phosphate => 6,7-Dimethyl-8-(D-ribityl)lumazine. 5-Amino-6-(1-D-ribitylamino)uracil + L-3,4-Dihydroxybutan-2-one 4-phosphate <=> 6,7-Dimethyl-8-(D-ribityl)lumazine + 2 H2O + Orthophosphate (R04457, EC 2.5.1.78). Catalysed by 6,7-dimethyl-8-ribityllumazine synthase: ribE (CS0771_37190).
7) 6,7-Dimethyl-8-(D-ribityl)lumazine => Riboflavin. 2 6,7-Dimethyl-8-(D-ribityl)lumazine <=> Riboflavin + 5-Amino-6-(1-D-ribitylamino)uracil (R00066, EC 2.5.1.9). Catalysed by riboflavin synthase: CS0771_37170.
8) Riboflavin => FMN. ATP + Riboflavin <=> ADP + FMN (R00549, EC 2.7.1.26). Catalysed by riboflavin kinase / FMN adenylyltransferase: CS0771_15500, ribF (CS0771_24250).
9) FMN => FAD. ATP + FMN <=> Diphosphate + FAD (R00161, EC 2.7.7.2). Catalysed by riboflavin kinase / FMN adenylyltransferase: CS0771_15500, ribF.

[Reaction sequence 3]
1) L-Glutamyl-tRNA(Glu) => (S)-4-Amino-5-oxopentanoate. Reaction R04109 (hemA), as in step 2 of reaction sequence 1.
2) (S)-4-Amino-5-oxopentanoate => 5-Aminolevulinate. Reaction R02272 (hemL), as in step 3 of reaction sequence 1.
3) 5-Aminolevulinate => Porphobilinogen. Reaction R00036 (hemB), as in step 4 of reaction sequence 1.
4) Porphobilinogen => Hydroxymethylbilane. Reaction R00084 (hemC, hemC2), as in step 5 of reaction sequence 1.
5) Hydroxymethylbilane => Uroporphyrinogen III. Reaction R03165 (CS0771_06740, hemD), as in step 6 of reaction sequence 1.
6) Uroporphyrinogen III => Coproporphyrinogen III. Reaction R03197 (hemE), as in step 7 of reaction sequence 1.
7) Coproporphyrinogen III => Coproporphyrin III. Coproporphyrinogen III + 3 Oxygen <=> Coproporphyrin III + 3 Hydrogen peroxide (R04178, EC 1.3.3.15). Catalysed by protoporphyrinogen/coproporphyrinogen III oxidase: hemY.
8) Coproporphyrin III => Fe-coproporphyrin III. Fe-coproporphyrin III + 2 H+ <=> Coproporphyrin III + Fe2+ (R11329, EC 4.99.1.9). Catalysed by protoporphyrin/coproporphyrin ferrochelatase: hemH.
9) Fe-coproporphyrin III => Heme. Fe-coproporphyrin III + 2 Hydrogen peroxide <=> Heme + 2 CO2 + 4 H2O (R11522, EC 1.3.98.5). Catalysed by hydrogen peroxide-dependent heme synthase: CS0771_25620.

[Reaction sequence 4]
1) L-Glutamyl-tRNA(Glu) => (S)-4-Amino-5-oxopentanoate. Reaction R04109 (hemA), as in step 2 of reaction sequence 1.
2) (S)-4-Amino-5-oxopentanoate => 5-Aminolevulinate. Reaction R02272 (hemL), as in step 3 of reaction sequence 1.
3) 5-Aminolevulinate => Porphobilinogen. Reaction R00036 (hemB), as in step 4 of reaction sequence 1.
4) Porphobilinogen => Hydroxymethylbilane. Reaction R00084 (hemC, hemC2), as in step 5 of reaction sequence 1.
5) Hydroxymethylbilane => Uroporphyrinogen III. Reaction R03165 (CS0771_06740, hemD), as in step 6 of reaction sequence 1.
6) Uroporphyrinogen III => Precorrin 2. 2 S-Adenosyl-L-methionine + Uroporphyrinogen III <=> 2 S-Adenosyl-L-homocysteine + Precorrin 2 (R03194, EC 2.1.1.107). Catalysed by uroporphyrin-III C-methyltransferase / precorrin-2 dehydrogenase / sirohydrochlorin ferrochelatase: cysG (CS0771_01480); uroporphyrinogen III methyltransferase / synthase: hemD.
7) Precorrin 2 => Sirohydrochlorin. Precorrin 2 + NAD+ <=> Sirohydrochlorin + NADH + H+ (R03947, EC 1.3.1.76). Catalysed by uroporphyrin-III C-methyltransferase / precorrin-2 dehydrogenase / sirohydrochlorin ferrochelatase: cysG.
8) Sirohydrochlorin => Siroheme. Siroheme + 2 H+ <=> Fe2+ + Sirohydrochlorin (R02864, EC 4.99.1.4). Catalysed by uroporphyrin-III C-methyltransferase / precorrin-2 dehydrogenase / sirohydrochlorin ferrochelatase: cysG.

[Reaction sequence 5]
1) Chorismate => 3-[(1-Carboxyvinyl)oxy]benzoate. Chorismate <=> 3-[(1-Carboxyvinyl)oxy]benzoate + H2O (R10666, EC 4.2.1.151). Catalysed by chorismate dehydratase: mqnA (CS0771_16080).
2) 3-[(1-Carboxyvinyl)oxy]benzoate => 6-Amino-6-deoxyfutalosine. S-Adenosyl-L-methionine + 3-[(1-Carboxyvinyl)oxy]benzoate + H2O <=> 6-Amino-6-deoxyfutalosine + L-Methionine + HCO3- (R10667, EC 2.5.1.120). Catalysed by aminodeoxyfutalosine synthase: mqnE (CS0771_15980).
3) 6-Amino-6-deoxyfutalosine => Futalosine. 6-Amino-6-deoxyfutalosine + H2O <=> Futalosine + Ammonia (R10695, EC 3.5.4.40). Catalysed by aminodeoxyfutalosine deaminase: CS0771_36100.
4) Futalosine => Dehypoxanthine futalosine. Futalosine + H2O <=> Dehypoxanthine futalosine + Hypoxanthine (R08587, EC 3.2.2.26). Catalysed by futalosine hydrolase: mqnB (CS0771_17020).
5) Dehypoxanthine futalosine => Cyclic dehypoxanthine futalosine. Dehypoxanthine futalosine + S-Adenosyl-L-methionine <=> Cyclic dehypoxanthine futalosine + 5'-Deoxyadenosine + L-Methionine (R08588, EC 1.21.98.1). Catalysed by cyclic dehypoxanthinyl futalosine synthase: mqnC (CS0771_16160).
6) Cyclic dehypoxanthine futalosine => 1,4-Dihydroxy-6-naphthoate. Cyclic dehypoxanthine futalosine <=> 1,4-Dihydroxy-6-naphthoate + Glycerone (R08589, EC 4.1.99.29). Catalysed by 5,8-dihydroxy-2-naphthoate synthase: mqnD (CS0771_16990).

[Reaction sequence 6]
1) UMP <=> UDP. ATP + UMP <=> ADP + UDP (R00158, EC 2.7.4.22). Catalysed by uridylate kinase: pyrH (CS0771_23740).
2) UDP <=> UTP. ATP + UDP <=> ADP + UTP (R00156, EC 2.7.4.6). Catalysed by nucleoside-diphosphate kinase: ndk (CS0771_00870).
3) UTP => CTP. ATP + UTP + Ammonia <=> ADP + Orthophosphate + CTP (R00571, EC 6.3.4.2). Catalysed by CTP synthase: pyrG (CS0771_37610). Alternatively: ATP + UTP + L-Glutamine + H2O <=> ADP + Orthophosphate + CTP + L-Glutamate (R00573, EC 6.3.4.2). Catalysed by CTP synthase: pyrG.
4) CTP <=> CDP. ATP + CDP <=> ADP + CTP (R00570, EC 2.7.4.6). Catalysed by nucleoside-diphosphate kinase: ndk.

[Reaction sequence 7]
1) L-Aspartate => Iminoaspartate. L-Aspartate + Oxygen <=> Iminoaspartate + Hydrogen peroxide (R00481, EC 1.4.3.16). Catalysed by L-aspartate oxidase: nadB (CS0771_10450).
2) Iminoaspartate => Quinolinate. Quinolinate + 2 H2O + Orthophosphate <=> Iminoaspartate + Glycerone phosphate (R04292, EC 2.5.1.72). Catalysed by quinolinate synthase: nadA (CS0771_74650).
3) Quinolinate => Nicotinate D-ribonucleotide. Nicotinate D-ribonucleotide + Diphosphate + CO2 <=> Quinolinate + 5-Phospho-alpha-D-ribose 1-diphosphate (R03348, EC 2.4.2.19). Catalysed by nicotinate-nucleotide pyrophosphorylase (carboxylating): CS0771_10440.
4) Nicotinate D-ribonucleotide => Deamino-NAD+. ATP + Nicotinate D-ribonucleotide <=> Diphosphate + Deamino-NAD+ (R03005, EC 2.7.7.18). Catalysed by nicotinate-nucleotide adenylyltransferase: nadD (CS0771_00660).
5) Deamino-NAD+ => NAD+. ATP + Deamino-NAD+ + L-Glutamine + H2O <=> AMP + Diphosphate + NAD+ + L-Glutamate (R00257, EC 6.3.5.1). Catalysed by NAD+ synthase (glutamine-hydrolysing): CS0771_22930.

[Reaction sequence 8]
1) L-Valine <=> 3-Methyl-2-oxobutanoic acid. L-Valine + 2-Oxoglutarate <=> 3-Methyl-2-oxobutanoic acid + L-Glutamate (R01214, EC 2.6.1.42). Catalysed by branched-chain amino acid aminotransferase: ilvE_1 (CS0771_22730), ilvE2 (CS0771_52250), ilvE_2 (CS0771_54800).
2) 3-Methyl-2-oxobutanoic acid => 2-Dehydropantoate. 5,10-Methylenetetrahydrofolate + 3-Methyl-2-oxobutanoic acid + H2O <=> Tetrahydrofolate + 2-Dehydropantoate (R01226, EC 2.1.2.11). Catalysed by 3-methyl-2-oxobutanoate hydroxymethyltransferase: panB (CS0771_22920), CS0771_48520.
3) 2-Dehydropantoate => (R)-Pantoate. (R)-Pantoate + NADP+ <=> 2-Dehydropantoate + NADPH + H+ (R02472, EC 1.1.1.169). Catalysed by 2-dehydropantoate 2-reductase: CS0771_56060.
4) New starting compound: L-Aspartate => beta-Alanine. L-Aspartate <=> beta-Alanine + CO2 (R00489, EC 4.1.1.11). Catalysed by aspartate 1-decarboxylase: panD_1 (CS0771_10490), panD_2 (CS0771_40010).
5) (R)-Pantoate + beta-Alanine => Pantothenate. ATP + (R)-Pantoate + beta-Alanine <=> AMP + Diphosphate + Pantothenate (R02473, EC 6.3.2.1). Catalysed by pantoate--beta-alanine ligase: panC (CS0771_10500).

[Reaction sequence 9]
1) Pantothenate => D-4'-Phosphopantothenate. ATP + Pantothenate <=> ADP + D-4'-Phosphopantothenate (R03018, EC 2.7.1.33). Catalysed by type III pantothenate kinase: coaX (CS0771_10430).
2) D-4'-Phosphopantothenate => (R)-4'-Phosphopantothenoyl-L-cysteine. CTP + D-4'-Phosphopantothenate + L-Cysteine <=> CMP + Diphosphate + (R)-4'-Phosphopantothenoyl-L-cysteine (R04231, EC 6.3.2.5). Catalysed by phosphopantothenoylcysteine decarboxylase / phosphopantothenate---cysteine ligase: CS0771_37080.
3) (R)-4'-Phosphopantothenoyl-L-cysteine => Pantetheine 4'-phosphate. (R)-4'-Phosphopantothenoyl-L-cysteine <=> Pantetheine 4'-phosphate + CO2 (R03269, EC 4.1.1.36). Catalysed by phosphopantothenoylcysteine decarboxylase / phosphopantothenate---cysteine ligase: CS0771_37080.
4) Pantetheine 4'-phosphate => Dephospho-CoA. ATP + Pantetheine 4'-phosphate <=> Diphosphate + Dephospho-CoA (R03035, EC 2.7.7.3). Catalysed by pantetheine-phosphate adenylyltransferase: coaD (CS0771_23250).
5) Dephospho-CoA => CoA. ATP + Dephospho-CoA <=> ADP + CoA (R00130, EC 2.7.1.24). Catalysed by dephospho-CoA kinase: CS0771_72520.

[Reaction sequence 10]
1) Pimeloyl-[acyl-carrier protein] => 8-Amino-7-oxononanoate. Pimeloyl-[acyl-carrier protein] + L-Alanine <=> 8-Amino-7-oxononanoate + Acyl-carrier protein + CO2 (R10124, EC 2.3.1.47). Catalysed by 8-amino-7-oxononanoate synthase: bioF (CS0771_26420).
2) New starting compound: Pimeloyl-CoA => 8-Amino-7-oxononanoate. Pimeloyl-CoA + L-Alanine <=> 8-Amino-7-oxononanoate + CoA + CO2 (R03210, EC 2.3.1.47). Catalysed by 8-amino-7-oxononanoate synthase: bioF.
3) 8-Amino-7-oxononanoate => 7,8-Diaminononanoate. S-Adenosyl-L-methionine + 8-Amino-7-oxononanoate <=> S-Adenosyl-4-methylthio-2-oxobutanoate + 7,8-Diaminononanoate (R03231, EC 2.6.1.62). Catalysed by adenosylmethionine---8-amino-7-oxononanoate aminotransferase: bioA (CS0771_37030).
4) 7,8-Diaminononanoate => Dethiobiotin. ATP + 7,8-Diaminononanoate + CO2 <=> ADP + Orthophosphate + Dethiobiotin (R03182, EC 6.3.3.3). Catalysed by dethiobiotin synthetase: bioD (CS0771_26430).
5) Dethiobiotin => Biotin. Dethiobiotin + Sulfur donor + 2 S-Adenosyl-L-methionine + 2 e- + 2 H+ <=> Biotin + 2 L-Methionine + 2 5'-Deoxyadenosine (R01078, EC 2.8.1.6). Catalysed by biotin synthase: bioB (CS0771_26410).

[Reaction sequence 11]
1) IMP => N6-(1,2-Dicarboxyethyl)-AMP. GTP + IMP + L-Aspartate <=> GDP + Orthophosphate + N6-(1,2-Dicarboxyethyl)-AMP (R01135, EC 6.3.4.4). Catalysed by adenylosuccinate synthase: purA_1 (CS0771_14360), purA_2 (CS0771_45080).
2) N6-(1,2-Dicarboxyethyl)-AMP => AMP. N6-(1,2-Dicarboxyethyl)-AMP <=> Fumarate + AMP (R01083, EC 4.3.2.2). Catalysed by adenylosuccinate lyase: CS0771_14780.
3) AMP => ADP. ATP + AMP <=> 2 ADP (R00127, EC 2.7.4.3). Catalysed by adenylate kinase: adk_1 (CS0771_06980), adk_2 (CS0771_70830).
4) ADP => ATP. ATP + NDP <=> ADP + Nucleoside triphosphate (R00331, EC 2.7.4.6). Catalysed by nucleoside-diphosphate kinase: ndk.

[Reaction sequence 12]
1) Octanoyl-[acp] => [Lipoyl-carrier protein E2]-N6-octanoyl-L-lysine. Octanoyl-[acp] + Lipoyl-carrier protein E2 <=> [Lipoyl-carrier protein E2]-N6-octanoyl-L-lysine + Acyl-carrier protein (R12427, EC 2.3.1.181). Catalysed by lipoyl(octanoyl) transferase: lipB (CS0771_74970).
2) [Lipoyl-carrier protein E2]-N6-octanoyl-L-lysine => Enzyme N6-(dihydrolipoyl)lysine. [Lipoyl-carrier protein E2]-N6-octanoyl-L-lysine + [Fe-S] cluster scaffold protein carrying a [4Fe-4S]2+ cluster + 2 S-Adenosyl-L-methionine + 2 Reduced [2Fe-2S] ferredoxin + 8 H+ <=> Enzyme N6-(dihydrolipoyl)lysine + [Fe-S] cluster scaffold protein + 2 Hydrogen sulfide + 4 Fe2+ + 2 L-Methionine + 2 5'-Deoxyadenosine + 2 Oxidized [2Fe-2S] ferredoxin (R12423, EC 2.8.1.8). Catalysed by lipoyl synthase: lipA (CS0771_75030).
3) From the substrate of step 1: Octanoyl-[acp] => [Glycine cleavage system H]-N6-octanoyl-L-lysine. Octanoyl-[acp] + Glycine cleavage system H <=> [Glycine cleavage system H]-N6-octanoyl-L-lysine + Acyl-carrier protein (R12428, EC 2.3.1.181). Catalysed by lipoyl(octanoyl) transferase: lipB.
4) [Glycine cleavage system H]-N6-octanoyl-L-lysine => Dihydrolipoylprotein. [Glycine cleavage system H]-N6-octanoyl-L-lysine + [Fe-S] cluster scaffold protein carrying a [4Fe-4S]2+ cluster + 2 S-Adenosyl-L-methionine + 2 Reduced [2Fe-2S] ferredoxin + 8 H+ <=> Dihydrolipoylprotein + [Fe-S] cluster scaffold protein + 2 Hydrogen sulfide + 4 Fe2+ + 2 L-Methionine + 2 5'-Deoxyadenosine + 2 Oxidized [2Fe-2S] ferredoxin (R12424, EC 2.8.1.8). Catalysed by lipoyl synthase: lipA.

[Reaction sequence 13 (genes listed for only part of it)]
1) Uroporphyrinogen III => Precorrin 2. Reaction R03194 (cysG, hemD), as in step 6 of reaction sequence 4.
2) Precorrin 2 => Sirohydrochlorin. Reaction R03947 (cysG), as in step 7 of reaction sequence 4.
3) Sirohydrochlorin => Cobalt-sirohydrochlorin. Sirohydrochlorin + Cobalt ion <=> Cobalt-sirohydrochlorin + 2 H+ (R05807, EC 4.99.1.3). Catalysed by sirohydrochlorin cobaltochelatase: CS0771_02750.
4) Cobalt-sirohydrochlorin => Cobalt-factor III. Cobalt-sirohydrochlorin + S-Adenosyl-L-methionine <=> Cobalt-factor III + S-Adenosyl-L-homocysteine (R05808, EC 2.1.1.151). Catalysed by precorrin-2/cobalt-factor-2 C20-methyltransferase: CS0771_02820.
5) Cobalt-factor III => Cobalt-precorrin 4. S-Adenosyl-L-methionine + Cobalt-factor III + Reduced acceptor <=> S-Adenosyl-L-homocysteine + Cobalt-precorrin 4 + Acceptor (R11580, EC 2.1.1.272). Catalysed by cobalt-precorrin 5A hydrolase / cobalt-factor III methyltransferase / precorrin-3B C17-methyltransferase: CS0771_02780.
6) Cobalt-precorrin 4 => Cobalt-precorrin 5A. Cobalt-precorrin 4 + S-Adenosyl-L-methionine <=> Cobalt-precorrin 5A + S-Adenosyl-L-homocysteine (R05810, EC 2.1.1.271). Catalysed by precorrin-4/cobalt-precorrin-4 C11-methyltransferase: CS0771_02810.
7) Cobalt-precorrin 5A => Cobalt-precorrin 5B. Cobalt-precorrin 5A + H2O <=> Cobalt-precorrin 5B + Acetaldehyde (R07772, EC 3.7.1.12). Catalysed by cobalt-precorrin 5A hydrolase / cobalt-factor III methyltransferase / precorrin-3B C17-methyltransferase: CS0771_02780.
8) Cobalt-precorrin 5B => Cobalt-precorrin 6. Cobalt-precorrin 5B + S-Adenosyl-L-methionine <=> Cobalt-precorrin 6 + S-Adenosyl-L-homocysteine (R07773, EC 2.1.1.195). Catalysed by cobalt-precorrin-5B (C1)-methyltransferase: cbiD (CS0771_02800).
9) Cobalt-precorrin 6 => Cobalt-dihydro-precorrin 6. Reaction R05812. No gene is listed for this step.
10) Cobalt-dihydro-precorrin 6 => Cobalt-precorrin 7. Cobalt-dihydro-precorrin 6 + S-Adenosyl-L-methionine <=> Cobalt-precorrin 7 + S-Adenosyl-L-homocysteine + CO2 (R07774, EC 2.1.1.196). Catalysed by precorrin-6B C5,15-methyltransferase / cobalt-precorrin-6B C5,C15-methyltransferase: CS0771_02790.
11) Cobalt-precorrin 7 => Cobalt-precorrin 8. Cobalt-precorrin 7 + S-Adenosyl-L-methionine <=> Cobalt-precorrin 8 + S-Adenosyl-L-homocysteine (R07775, EC 2.1.1.289). Catalysed by precorrin-6B C5,15-methyltransferase / cobalt-precorrin-6B C5,C15-methyltransferase: CS0771_02790.
12) Cobalt-precorrin 8 <=> Cobyrinate (R05814, EC 5.4.99.60). Catalysed by precorrin-8X/cobalt-precorrin-8 methylmutase: CS0771_02760.
13) Cobyrinate => Cob(II)yrinate a,c diamide. Cobyrinate + 2 L-Glutamine + 2 ATP + 2 H2O <=> Cob(II)yrinate a,c diamide + 2 L-Glutamate + 2 ADP + 2 Orthophosphate (R05815, EC 6.3.5.11). Catalysed by cobyrinic acid a,c-diamide synthase: cobB_1 (CS0771_02830).

[Reaction sequence 14 (genes listed for only part of it)]
1) Uroporphyrinogen III => Precorrin 2. Reaction R03194 (cysG, hemD), as in step 6 of reaction sequence 4.
2) Precorrin 2 => Precorrin 3A. S-Adenosyl-L-methionine + Precorrin 2 <=> S-Adenosyl-L-homocysteine + Precorrin 3A + H+ (R03948, EC 2.1.1.130). Catalysed by precorrin-2/cobalt-factor-2 C20-methyltransferase: CS0771_02820.
3) Precorrin 3A => Precorrin 3B. Reaction R05217. No gene is listed for this step.
4) Precorrin 3B => Precorrin 4. S-Adenosyl-L-methionine + Precorrin 3B <=> S-Adenosyl-L-homocysteine + Precorrin 4 (R05180, EC 2.1.1.131). Catalysed by cobalt-precorrin 5A hydrolase / cobalt-factor III methyltransferase / precorrin-3B C17-methyltransferase: CS0771_02780.
5) Precorrin 4 => Precorrin 5. S-Adenosyl-L-methionine + Precorrin 4 <=> S-Adenosyl-L-homocysteine + Precorrin 5 (R05181, EC 2.1.1.133). Catalysed by precorrin-4/cobalt-precorrin-4 C11-methyltransferase: CS0771_02810.
6) Precorrin 5 => Precorrin 6X. Reaction R05219. No gene is listed for this step.
7) Precorrin 6X => Precorrin 6Y. Reaction R05150. No gene is listed for this step.
8) Precorrin 6Y => Precorrin 8X. 2 S-Adenosyl-L-methionine + Precorrin 6Y <=> 2 S-Adenosyl-L-homocysteine + Precorrin 8X + CO2 (R05149, EC 2.1.1.132). Catalysed by precorrin-6B C5,15-methyltransferase / cobalt-precorrin-6B C5,C15-methyltransferase: CS0771_02790.
9) Precorrin 8X <=> Hydrogenobyrinate (R05177, EC 5.4.99.61). Catalysed by precorrin-8X/cobalt-precorrin-8 methylmutase: CS0771_02760.
10) Hydrogenobyrinate => Hydrogenobyrinate a,c diamide. Hydrogenobyrinate + 2 L-Glutamine + 2 ATP + 2 H2O <=> Hydrogenobyrinate a,c diamide + 2 Orthophosphate + 2 L-Glutamate + 2 ADP (R05224, EC 6.3.5.9). Catalysed by cobyrinic acid a,c-diamide synthase: cobB_1.
11) Hydrogenobyrinate a,c diamide => Cob(II)yrinate a,c diamide. Hydrogenobyrinate a,c diamide + Cobalt ion + ATP + H2O <=> Cob(II)yrinate a,c diamide + Orthophosphate + ADP + H+ (R05227, EC 6.6.1.2). Catalysed by cobaltochelatase CobN: cobN (CS0771_02920).

[Reaction sequence 15]
1) Cob(II)yrinate a,c diamide => Adenosyl cobyrinate a,c diamide. 2 ATP + 2 Cob(II)yrinate a,c diamide + [Reduced NADPH---hemoprotein reductase] <=> 2 Triphosphate + 2 Adenosyl cobyrinate a,c diamide + [Oxidized NADPH---hemoprotein reductase] (R12184, EC 2.5.1.17). Catalysed by cob(I)alamin adenosyltransferase: CS0771_21740; cob(I)alamin adenosyltransferase: cobO (CS0771_02840).
2) Adenosyl cobyrinate a,c diamide => Adenosyl cobyrinate hexaamide. Adenosyl cobyrinate a,c diamide + 4 L-Glutamine + 4 ATP + 4 H2O <=> Adenosyl cobyrinate hexaamide + 4 L-Glutamate + 4 Orthophosphate + 4 ADP (R05225, EC 6.3.5.10). Catalysed by adenosylcobyric acid synthase: cobQ (CS0771_01570).
3) Adenosyl cobyrinate hexaamide => Adenosyl cobinamide. ATP + Adenosyl cobyrinate hexaamide + (R)-1-Aminopropan-2-ol <=> ADP + Orthophosphate + Adenosyl cobinamide (R07302, EC 6.3.1.10). Catalysed by adenosylcobinamide-phosphate synthase: cobD (CS0771_08950).

Name of this pathway: Biosynthesis of cofactors - Catellatospora sp. IY07-71
KEGG pathway cati01240
Class: Pathway map
